One subsystem of SRR9275266.asm1 (Gibbons-Lab/2021_microbiome_course_data), a genome-scale metabolic model of an organism or community that the file does not name: 6 reactions and 3 genes.
The model file names no subsystems; reactions are grouped by the subsystem or pathway that their identifiers have in BiGG, VMH, KEGG or MetaCyc, so a group may be only a fragment of its pathway.

reaction | equation | compartment | EC | gene rule | PMID
Benzoate CoA ligase | ATP + Benzoate + CoA + 4 H+ → AMP + Benzoyl-CoA + Diphosphate | cytosol | 6.2.1.25 | k79_144_28 | -
Benzoylsuccinyl-CoA thiolase | CoA + 4 H+ + O-Succinylbenzoyl-CoA ⇌ Benzoyl-CoA + Succinyl-CoA | cytosol | - | - | -
Succinyl:4-hydroxybenzoate CoA transferase | 4-Hydroxybenzoate + Succinyl-CoA ⇌ 4 hydroxybenoyl CoA + Succinate | cytosol | - | - | -
2-[hydroxy(phenyl)methyl]-succinyl-CoA dehydrogenase | (Hydroxymethylphenyl)succinyl-CoA + NAD+ ⇌ H+ + NADH + O-Succinylbenzoyl-CoA | cytosol | - | k79_287_22 and k79_49_12 | -
4-hydroxybenzaldehyde dehydrogenase | 4-Hydroxybenzaldehyde + H2O + NAD+ ⇌ 4-Hydroxybenzoate + 2 H+ + NADH | cytosol | 1.2.1.28, 1.2.1.64 | - | -
4-hydroxybenzoate--coenzyme A ligase | 4-Hydroxybenzoate + ATP + CoA → 4 hydroxybenoyl CoA + AMP + Diphosphate | cytosol | 6.2.1.27 | k79_144_28 | -

Subsystem: Aromatic Compound degradation